Capsella_rubella_SEED_model (dengxiao01/model_contorl): NAD/NADH phosphorylation and dephosphorylation
Organism: Capsella rubella
3 reactions and 2 genes.
The model file names no subsystems; reactions are grouped by the subsystem or pathway that their identifiers have in BiGG, VMH, KEGG or MetaCyc, so a group may be only a fragment of its pathway.

reaction | equation | compartment | EC | gene rule | PMID
ATP:NADH 2'-phosphotransferase | ATP + NADH => NADPH + ADP + H+ | cytosol_0 | 2.7.1.86 | Carubv10020673m or Carubv10013436m | -
ATP:NADH 2'-phosphotransferase | ATP + NADH => NADPH + ADP + H+ | peroxisome_0 | 2.7.1.86 | Carubv10020673m or Carubv10013436m | -
RXN-7703 | H2O + NADPH <=> NADH + Phosphate | cytosol_0 | 3.1.3.- | unknown gene | -